Cyanoamino acid metabolism in Bacillus thuringiensis subsp. finitimus (strain YBT-020)
Subsystem of Path2Models BMID000000141584, a genome-scale metabolic model of Bacillus thuringiensis subsp. finitimus (strain YBT-020). It holds 4 reactions and 9 genes.
The model assigns no subsystems; reactions are grouped by the KEGG pathway of their KEGG reaction, so a group may be only a fragment of its pathway. Arrows are two-way because the pipeline did not curate directions.

1. 5,10-Methylenetetrahydrofolate:glycine hydroxymethyltransferase, EC 2.1.2.1
   (6R)-5,10-methylenetetrahydrofolate + H2O + glycine <=> L-serine + (6S)-5,6,7,8-tetrahydrofolate  (intracellular)
   Genes: YBT020_26505 or YBT020_20855

2. Formamide amidohydrolase, EC 3.5.1.49
   formamide + H2O <=> NH4(+) + formate  (intracellular)
   Genes: YBT020_19355

3. L-aspartate:ammonia ligase (AMP-forming), EC 6.3.1.1, 6.3.5.4
   H(+) + diphosphate(3-) + AMP + L-asparagine zwitterion <=> NH4(+) + ATP + L-aspartate(1-)  (intracellular)
   Genes: YBT020_09450 or YBT020_06425 or YBT020_08125 or YBT020_09185 or YBT020_11530 or YBT020_15490

4. L-Asparagine amidohydrolase, EC 3.5.1.1, 3.5.1.38, 3.5.5.4
   NH4(+) + L-aspartate(1-) <=> L-asparagine zwitterion + H2O  (intracellular)
   Genes: YBT020_08125 or YBT020_15490 or YBT020_06425 or YBT020_09185 or YBT020_09450 or YBT020_11530

Genes: YBT020_09450, YBT020_06425, YBT020_08125, YBT020_09185, YBT020_11530, YBT020_15490, YBT020_26505, YBT020_20855, YBT020_19355